Tepidimicrobiaceae_MAG_03_testmultiplegenomes (TheMEMOLab/SalmonMicrobialGenomeAtlas_SMGA): Terpenoid backbone biosynthesis
Organism: an organism or community that the file does not name
10 reactions and 8 genes.
The model file names no subsystems; reactions are grouped by the subsystem or pathway that their identifiers have in BiGG, VMH, KEGG or MetaCyc, so a group may be only a fragment of its pathway.

reaction | equation | compartment | EC | gene rule | PMID
Isopentenyl diphosphate delta3 delta2 isomerase | Isopentenyl diphosphate <-> Dimethylallyl diphosphate | cytosol | 5.3.3.2 | Tepidimicrobiaceae_MAG_03__testmultiplegenomes.RAST.CDS.1101 or Tepidimicrobiaceae_MAG_03__testmultiplegenomes.RAST.CDS.691 | -
GPPSYN RXN | Isopentenyl diphosphate + Dimethylallyl diphosphate -> H+ + Diphosphate + Geranyl diphosphate | cytosol | 2.5.1.1 | unknown gene | -
Geranyl diphosphate isopentenyl diphosphate geranyltrans transferase | Isopentenyl diphosphate + Geranyl diphosphate -> H+ + Diphosphate + Farnesyl diphosphate | cytosol | 2.5.1.10 | Tepidimicrobiaceae_MAG_03__testmultiplegenomes.RAST.CDS.1334 | -
2E 6E farnesyl diphosphate isopentenyl diphosphate farnesyltranstransferase adding 4 isopentenyl units | 4 Isopentenyl diphosphate + Farnesyl diphosphate -> 4 H+ + 4 Diphosphate + All-trans-Heptaprenyl diphosphate | cytosol | 2.5.1.30 | Tepidimicrobiaceae_MAG_03__testmultiplegenomes.RAST.CDS.2020 | -
1 Deoxy D xylulose 5 phosphate isomeroreductase | H+ + NADPH + 1-deoxy-D-xylulose 5-phosphate -> NADP+ + 2-C-methyl-D-erythritol 4-phosphate | cytosol | 1.1.1.267 | unknown gene | -
CTP 2 C Methyl D erythritol 4 phosphate cytidylyltransferase | CTP + 2-C-methyl-D-erythritol 4-phosphate -> Diphosphate + 4-(cytidine 5'-diphospho)-2-C-methyl-D-erythritol | cytosol | 2.7.7.60 | Tepidimicrobiaceae_MAG_03__testmultiplegenomes.RAST.CDS.241 | -
ATP 4 Cytidine 5 diphospho 2 C methyl D erythritol 2 phosphotransferase | ATP + 4-(cytidine 5'-diphospho)-2-C-methyl-D-erythritol -> H+ + ADP + 2-phospho-4-(cytidine 5'-diphospho)-2-C-methyl-D-erythritol | cytosol | 2.7.1.148 | Tepidimicrobiaceae_MAG_03__testmultiplegenomes.RAST.CDS.972 or Tepidimicrobiaceae_MAG_03__testmultiplegenomes.RAST.CDS.1230 | -
2 Phospho 4 cytidine 5 diphospho 2 C methyl D erythritol CMP lyase cyclizing | 2-phospho-4-(cytidine 5'-diphospho)-2-C-methyl-D-erythritol <-> CMP + 2-C-methyl-D-erythritol 2,4-cyclodiphosphate | cytosol | 4.6.1.12 | Tepidimicrobiaceae_MAG_03__testmultiplegenomes.RAST.CDS.240 | -
2E 6E farnesyl diphosphate isopentenyl diphosphate cistransferase adding 8 isopentenyl units | 7 Isopentenyl diphosphate + Trans,trans,cis-Geranylgeranyl diphosphate -> 7 H+ + 7 Diphosphate + Undecaprenyl diphosphate | cytosol | 2.5.1.31 | unknown gene | -
dimethyallyl diphosphate NADP plus oxidoreductase | H+ + NADPH + 1-hydroxy-2-methyl-2-(E)-butenyl 4-diphosphate -> H2O + NADP+ + Dimethylallyl diphosphate | cytosol | 1.17.1.2 | unknown gene | -